Published model iAbaylyiV4: 2-methylcitrate cycle I
Organism: Acinetobacter baylyi ADP1
1 reaction and 1 gene.
The model file names no subsystems; reactions are grouped by the subsystem or pathway that their identifiers have in BiGG, VMH, KEGG or MetaCyc, so a group may be only a fragment of its pathway.

1. 2-methylcitrate dehydratase
   2-methylcitrate <=> 2-methyl-cis-aconitate + h2o  (cytosol)
   Genes: acnD [ACIAD2755]